Lysine metabolism in Streptococcus agalactiae str Gottschalk 13227
Subsystem of AGORA2 Streptococcus agalactiae str Gottschalk 13227, a genome-scale metabolic model of Streptococcus agalactiae str Gottschalk 13227, version 2.01. It holds 6 reactions and 6 genes.

1. Lysine biosynthesis AAA pathway 2/AcetylCoA to Lysine (ACCOALYS2)
   N2-Acetyl-L-aminoadipyl-delta-phosphate + Nicotinamide adenine dinucleotide phosphate - reduced => N2-Acetyl-L-aminoadipate semialdehyde + Nicotinamide adenine dinucleotide phosphate + hydrogenphosphate  (cytosol)
   Genes: SAG0210_RS119600 or WP_000542448.1

2. Acetyl-L,L-diaminopimelate aminotransferase (ACEDIPIT), EC 2.6.1.-
   2-Oxoglutarate + N6-Acetyl-LL-2,6-diaminoheptanedioate <=> N Acetyl L 2 amino 6 oxopimelate + L-glutamate  (cytosol)
   Genes: 1105238.3.1714.peg or 1105238.3.1715.peg

3. N2-(D-1-carboxylethyl)-L-lysine:NADP+ oxidoreductase (L-lysine-forming) (CELYSOR)
   Water + Lysopine + Nicotinamide adenine dinucleotide phosphate <=> proton + L-lysine + Nicotinamide adenine dinucleotide phosphate - reduced + Pyruvate  (cytosol)
   Genes: WP_001865901.1 or SAG0210_RS113475

4. dihydrodipicolinate synthase (DHDPS), EC 4.3.3.7
   L-Aspartate 4-semialdehyde + Pyruvate => 2,3-Dihydrodipicolinate + 2 Water + proton  (cytosol)

5. dihydrodipicolinate reductase (NADPH) (DHDPRy), EC 1.3.1.26
   2,3-Dihydrodipicolinate + proton + Nicotinamide adenine dinucleotide phosphate - reduced => Nicotinamide adenine dinucleotide phosphate + 2,3,4,5-Tetrahydrodipicolinate  (cytosol)

6. 2,3,4,5-Tetrahydrodipicolinate conversion to L-2-Amino-6-oxopimelate (spontaneous) (L2A6OD2s)
   Water + proton + 2,3,4,5-Tetrahydrodipicolinate => L-2-Amino-6-oxopimelate  (cytosol)